A KEGG organism pathway
Organism: Klebsiella pneumoniae Kp52.145 (Prokaryotes > Bacteria > Enterobacteria > Klebsiella)
Derived from the reference map by orthology, which does not show that the pathway is active here.

Reaction sequence 1:
1. Pyruvate + Thiamin diphosphate => 2-(alpha-Hydroxyethyl)thiamine diphosphate. Pyruvate + Thiamin diphosphate <=> 2-(alpha-Hydroxyethyl)thiamine diphosphate + CO2 (R00014, EC 1.2.4.1). Catalysed by pyruvate dehydrogenase E1 component: aceE (BN49_4222).
2. 2-(alpha-Hydroxyethyl)thiamine diphosphate + Enzyme N6-(lipoyl)lysine <=> [Dihydrolipoyllysine-residue acetyltransferase] S-acetyldihydrolipoyllysine + Thiamin diphosphate (R03270, EC 1.2.4.1). Catalysed by pyruvate dehydrogenase E1 component: aceE.
3. [Dihydrolipoyllysine-residue acetyltransferase] S-acetyldihydrolipoyllysine <=> Acetyl-CoA + Enzyme N6-(dihydrolipoyl)lysine. Acetyl-CoA + Enzyme N6-(dihydrolipoyl)lysine <=> CoA + [Dihydrolipoyllysine-residue acetyltransferase] S-acetyldihydrolipoyllysine (R02569, EC 2.3.1.12). Catalysed by pyruvate dehydrogenase E2 component (dihydrolipoyllysine-residue acetyltransferase): unnamed protein product (BN49_1231), aceF (BN49_4221).
  Alternative to steps 1-3: Pyruvate => Acetyl-CoA. Pyruvate + CoA + NAD+ <=> Acetyl-CoA + CO2 + NADH + H+ (R00209, EC 1.2.1.104). Catalysed by pyruvate dehydrogenase E1 component: aceE; dihydrolipoyl dehydrogenase: lpd (BN49_1230), lpdA (BN49_4220); pyruvate dehydrogenase E2 component (dihydrolipoyllysine-residue acetyltransferase): unnamed protein product, aceF. Alternatively: 2 Reduced ferredoxin + Acetyl-CoA + CO2 + 2 H+ <=> 2 Oxidized ferredoxin + Pyruvate + CoA (R01196, EC 1.2.7.1). Catalysed by pyruvate-ferredoxin/flavodoxin oxidoreductase: unnamed protein product (BN49_2506). Alternatively: Pyruvate + CoA + Oxidized flavodoxin <=> Acetyl-CoA + CO2 + Reduced flavodoxin (R10866, EC 1.2.8.1). Catalysed by pyruvate-ferredoxin/flavodoxin oxidoreductase: unnamed protein product.
4. Enzyme N6-(dihydrolipoyl)lysine <=> Enzyme N6-(lipoyl)lysine. Enzyme N6-(dihydrolipoyl)lysine + NAD+ <=> Enzyme N6-(lipoyl)lysine + NADH + H+ (R07618, EC 1.8.1.4). Catalysed by dihydrolipoyl dehydrogenase: lpd, lpdA.

Reaction sequence 2:
1. Acetyl-CoA <=> Acetyl phosphate. Acetyl-CoA + Orthophosphate <=> CoA + Acetyl phosphate (R00230, EC 2.3.1.8). Catalysed by phosphotransacetylase: eutD (BN49_4003); phosphate acetyltransferase: P0A9M9 (BN49_3905).
2. Acetyl phosphate <=> Acetate. ATP + Acetate <=> ADP + Acetyl phosphate (R00315, EC 2.7.2.1). Catalysed by acetate kinase: ackA (BN49_3904).

Reaction sequence 3:
1. Phosphoenolpyruvate + CO2 => Oxaloacetate. Orthophosphate + Oxaloacetate <=> H2O + Phosphoenolpyruvate + CO2 (R00345, EC 4.1.1.31). Catalysed by phosphoenolpyruvate carboxylase: ppc (BN49_4611).
2. Oxaloacetate <=> (S)-Malate. (S)-Malate + NAD+ <=> Oxaloacetate + NADH + H+ (R00342, EC 1.1.1.37). Catalysed by malate dehydrogenase: mdh (BN49_0476).

Further reactions:
  (S)-Malate <=> Pyruvate + CO2. (S)-Malate + NADP+ <=> Pyruvate + CO2 + NADPH + H+ (R00216, EC 1.1.1.40). Catalysed by malate dehydrogenase (oxaloacetate-decarboxylating)(NADP+): maeB (BN49_4008).
  Pyruvate <=> Phosphoenolpyruvate. ATP + Pyruvate + H2O <=> AMP + Phosphoenolpyruvate + Orthophosphate (R00199, EC 2.7.9.2). Catalysed by pyruvate, water dikinase: ppsA (BN49_3268).
  Phosphoenolpyruvate => Pyruvate. ATP + Pyruvate <=> ADP + Phosphoenolpyruvate (R00200, EC 2.7.1.40). Catalysed by pyruvate kinase: pykA (BN49_3475), pykF (BN49_3238).
  Acetyl phosphate => Acetate. Acetyl phosphate + H2O <=> Acetate + Orthophosphate (R00317, EC 3.6.1.7). Catalysed by acylphosphatase: acyP (BN49_2093).
  Acetyl-CoA + Formate <=> Pyruvate. Acetyl-CoA + Formate <=> CoA + Pyruvate (R00212, EC 2.3.1.54). Catalysed by formate C-acetyltransferase: tdcE (BN49_3393), pflB (BN49_2030).
  Acetate <=> Acetyl adenylate. ATP + Acetate <=> Diphosphate + Acetyl adenylate (R00316, EC 6.2.1.1). Catalysed by acetyl-CoA synthetase: acs (BN49_4954).
  Acetyl adenylate <=> Acetyl-CoA. Acetyl adenylate + CoA <=> AMP + Acetyl-CoA (R00236, EC 6.2.1.1). Catalysed by acetyl-CoA synthetase: acs.
  Acetyl-CoA => Acetoacetyl-CoA. 2 Acetyl-CoA <=> CoA + Acetoacetyl-CoA (R00238, EC 2.3.1.9). Catalysed by acetyl-CoA C-acetyltransferase: atoB (BN49_3161), thlA (BN49_2803), yqeF (BN49_0839).
  Acetyl-CoA => (S)-Malate. (S)-Malate + CoA <=> Acetyl-CoA + H2O + Glyoxylate (R00472, EC 2.3.3.9). Catalysed by malate synthase: unnamed protein product (BN49_5038).
  (S)-Malate <=> Pyruvate. (S)-Malate + NAD+ <=> Pyruvate + CO2 + NADH + H+ (R00214, EC 1.1.1.38). Catalysed by malate dehydrogenase (oxaloacetate-decarboxylating): maeA (BN49_2945).
  Pyruvate => Acetate. Pyruvate + Ubiquinone + H2O <=> Acetate + Ubiquinol + CO2 (R03145, EC 1.2.5.1). Catalysed by pyruvate dehydrogenase (quinone): poxB (BN49_2001).
  Acetyl-CoA => Malonyl-CoA. ATP + Acetyl-CoA + HCO3- <=> ADP + Orthophosphate + Malonyl-CoA (R00742, EC 6.4.1.2). Catalysed by acetyl-CoA carboxylase, biotin carboxylase subunit: accC2 (BN49_1236), accC1 (BN49_0455); acetyl-CoA carboxylase carboxyl transferase subunit alpha: accA (BN49_4139); acetyl-CoA carboxylase carboxyl transferase subunit beta: accD (BN49_3923); acetyl-CoA carboxylase biotin carboxyl carrier protein: unnamed protein product (BN49_1235), unnamed protein product (BN49_1245), accB (BN49_0456).
  Acetyl-CoA <=> Acetate. Acetyl-CoA + Propanoate <=> Acetate + Propanoyl-CoA (R00928, EC 2.8.3.1). Catalysed by propionate CoA-transferase: unnamed protein product (BN49_2805).
  Acetyl-CoA => alpha-Isopropylmalate. alpha-Isopropylmalate + CoA <=> Acetyl-CoA + 3-Methyl-2-oxobutanoic acid + H2O (R01213, EC 2.3.3.13). Catalysed by 2-isopropylmalate synthase: leuA2 (BN49_4260), leuA (BN49_1107).
  Pyruvate <=> (R)-Lactate. (R)-Lactate + Quinone <=> Pyruvate + Hydroquinone (R11591, EC 1.1.5.12). Catalysed by D-lactate dehydrogenase (quinone): unnamed protein product (BN49_3787).
  (R)-Lactate <=> Pyruvate. (R)-Lactate + NAD+ <=> Pyruvate + NADH + H+ (R00704, EC 1.1.1.28). Catalysed by D-lactate dehydrogenase (quinone): unnamed protein product; D-lactate dehydrogenase: ldhA (BN49_2509).
  Oxaloacetate <=> Phosphoenolpyruvate. ATP + Oxaloacetate <=> ADP + Phosphoenolpyruvate + CO2 (R00341, EC 4.1.1.49). Catalysed by phosphoenolpyruvate carboxykinase (ATP): pckA (BN49_0344), pckA2 (BN49_3386).
  Phosphoenolpyruvate => Pyruvate. Nucleoside triphosphate + Pyruvate <=> NDP + Phosphoenolpyruvate (R02320, EC 2.7.1.40). Catalysed by pyruvate kinase: pykA, pykF.
  Oxaloacetate => Pyruvate. Oxaloacetate + 2 Sodium cation <=> Pyruvate + CO2 + 2 Sodium cation (R12212, EC 7.2.4.2). Catalysed by oxaloacetate decarboxylase (Na+ extruding) subunit alpha: oadA (BN49_4309), dcoA (BN49_0483); oxaloacetate decarboxylase (Na+ extruding) subunit gamma: oadG2 (BN49_4308), oadG (BN49_0482); carboxybiotin decarboxylase: oadB_C (BN49_0484), oadB_N (BN49_4310).
  (S)-Malate <=> Fumarate. (S)-Malate <=> Fumarate + H2O (R01082, EC 4.2.1.2). Catalysed by fumarate hydratase D: ydhZ (BN49_3237); fumarate hydratase, class I: fumB (BN49_2578), fumB2 (BN49_2655); fumarate hydratase, class II: fumC (BN49_2579).
  Fumarate => Succinate. Quinone + Succinate <=> Hydroquinone + Fumarate (R02164, EC 1.3.5.1). Catalysed by succinate dehydrogenase flavoprotein subunit: frdA (BN49_4877); succinate dehydrogenase iron-sulfur subunit: frdB (BN49_4878); succinate dehydrogenase subunit C: frdC (BN49_4879); succinate dehydrogenase subunit D: frdD (BN49_4880).
  (S)-Malate <=> Oxaloacetate. (S)-Malate + FAD <=> Oxaloacetate + FADH2 (R01257, EC 1.1.5.4). Catalysed by malate dehydrogenase (quinone): mqo (BN49_2663), mqo2 (BN49_3845).
  (S)-Lactate => Pyruvate. (S)-Lactate + 2 Ferricytochrome c <=> Pyruvate + 2 Ferrocytochrome c + 2 H+ (R00196, EC 1.1.2.3). Catalysed by L-lactate dehydrogenase (cytochrome): lldD (BN49_0162), lldD2 (BN49_3250).
  (S)-Lactate <=> Pyruvate. (S)-Lactate + NAD+ <=> Pyruvate + NADH + H+ (R00703, EC 1.1.1.27). Catalysed by L-lactate dehydrogenase: ldh2 (BN49_2736).
  Ethanol <=> Acetaldehyde. Ethanol + NADP+ <=> Acetaldehyde + NADPH + H+ (R00746, EC 1.1.1.2). Catalysed by alcohol/geraniol dehydrogenase (NADP+): yjgB (BN49_4754); alcohol dehydrogenase (NADP+): unnamed protein product (BN49_0083).
  Acetaldehyde <=> Acetyl-CoA. Acetaldehyde + CoA + NAD+ <=> Acetyl-CoA + NADH + H+ (R00228, EC 1.2.1.10). Catalysed by aldehyde dehydrogenase: eutE (BN49_4000); acetaldehyde dehydrogenase / alcohol dehydrogenase: adhE (BN49_3308); acetaldehyde dehydrogenase: mhpF (BN49_3223).
  Acetaldehyde <=> Acetate. Acetaldehyde + NADP+ + H2O <=> Acetate + NADPH + H+ (R00711, EC 1.2.1.-). Catalysed by aldehyde dehydrogenase: unnamed protein product (BN49_1133).
  Ethanol <=> Acetaldehyde. Ethanol + NAD+ <=> Acetaldehyde + NADH + H+ (R00754, EC 1.1.1.1). Catalysed by alcohol dehydrogenase: unnamed protein product (BN49_4650); S-(hydroxymethyl)glutathione dehydrogenase / alcohol dehydrogenase: unnamed protein product (BN49_3048); alcohol dehydrogenase: eutG (BN49_3998); acetaldehyde dehydrogenase / alcohol dehydrogenase: adhE; alcohol dehydrogenase, propanol-preferring: unnamed protein product (BN49_2953).
  (R)-S-Lactoylglutathione => (R)-Lactate. (R)-S-Lactoylglutathione + H2O <=> Glutathione + (R)-Lactate (R01736, EC 3.1.2.6). Catalysed by hydroxyacylglutathione hydrolase: gloB (BN49_1196), ycbL (BN49_2053).
  (R)-Lactaldehyde <=> Methylglyoxal. (R)-Lactaldehyde + NAD+ <=> Methylglyoxal + NADH + H+ (R02527, EC 1.1.1.79). Catalysed by glyoxylate/hydroxypyruvate reductase: unnamed protein product (BN49_1143), ghrA (BN49_2143).
  Methylglyoxal => Pyruvate. Methylglyoxal + NAD+ + H2O <=> Pyruvate + NADH + H+ (R00203, EC 1.2.1.22). Catalysed by lactaldehyde dehydrogenase / glycolaldehyde dehydrogenase: aldA (BN49_2563).
  (S)-Lactaldehyde => (S)-Lactate. (S)-Lactaldehyde + NAD+ + H2O <=> (S)-Lactate + NADH + H+ (R01446, EC 1.2.1.22). Catalysed by lactaldehyde dehydrogenase / glycolaldehyde dehydrogenase: aldA.
  (R)-S-Lactoylglutathione <=> Methylglyoxal. (R)-S-Lactoylglutathione <=> Glutathione + Methylglyoxal (R02530, EC 4.4.1.5). Catalysed by lactoylglutathione lyase: gloA (BN49_3086), unnamed protein product (BN49_3114), unnamed protein product (BN49_2807).
  Ethanol => Acetaldehyde. Ethanol + Ubiquinone <=> Acetaldehyde + Ubiquinol (R09479, EC 1.1.5.5). Catalysed by alcohol dehydrogenase (quinone), cytochrome c subunit: unnamed protein product (BN49_3187).

Other genes on the map:
  ghrB (BN49_0201): highly similar to glyoxylate-hydroxypyruvate reductase [K00090; EC 1.1.1.79, 1.1.1.81, 1.1.1.215]
  [EC:4.2.1.2]

This pathway is Pyruvate metabolism - Klebsiella pneumoniae Kp52.145.
KEGG pathway kpnk00620
Class: Metabolism > Carbohydrate metabolism

Modules complete in this genome:
  Phosphate acetyltransferase-acetate kinase pathway, acetyl-CoA => acetate (M00579)
  CAM (Crassulacean acid metabolism), dark (M00168)
  Pyruvate oxidation, pyruvate => acetyl-CoA (M00307)
